One subsystem of Path2Models BMID000000140205, a genome-scale metabolic model of Shewanella sediminis (strain HAW-EB3): 1 reaction and 3 genes.
The model assigns no subsystems; reactions are grouped by the KEGG pathway of their KEGG reaction, so a group may be only a fragment of its pathway. Arrows are two-way because the pipeline did not curate directions.

1. R05506, EC 2.3.1.-, 2.3.1.16
   CoA + 3-oxo-3-phenylpropionyl-CoA <-> acetyl-CoA(4-) + benzoyl-CoA  (intracellular)
   Genes: Ssed_0022 or Ssed_1628 or Ssed_3707

Genes: Ssed_0022, Ssed_1628, Ssed_3707

Subsystem: Ethylbenzene degradation